AGORA2 Bacillus mycoides CER074: O-glycan degradation
Organism: Bacillus mycoides CER074
5 reactions and 3 genes.

- CMP-N-acetyl-beta-neuraminate(2-) + ganglioside GM1 <=> CMP + GD1b + H+ in the cytosol. GD1b synthase, encoded by IEY_RS06805.
- N-Acetyl-D-galactosaminyl-1,4-beta-N-acetylneuraminyl-2,3-alpha-D- galactosyl-1,4-beta-D-glucosylceramide + CMP-N-acetyl-beta-neuraminate(2-) <=> CMP + GD2 + H+ in the cytosol. GD2 synthase, encoded by IEY_RS06805.
- CMP-N-acetyl-beta-neuraminate(2-) + GT1a <=> CMP + GQ1 + H+ in the cytosol. GQ1 synthase, encoded by IEY_RS06805.
- CMP-N-acetyl-beta-neuraminate(2-) + N-acetylneuraminosyl-D-galactosyl-N-acetyl-D-galactosaminyl-(N-acetylneuraminosyl)-D-galactosyl-D-glucosylceramide dianion <=> CMP + GT1b + H+ in the cytosol. GT1b synthase, encoded by IEY_RS06805.
- GT1b + H2O => N-acetylneuraminate + GD1b in the cytosol. Sialidase, Cytosol (Neu2), encoded by IEY_RS22425 or IEY_RS09155.